YL58 (AGStecher/OMM12-Resource): FOLATE-SYN-GS1
Organism: Blautia producta
21 reactions and 5 genes.

1. GTP 7,8-8,9-dihydrolase, EC 3.5.4.16
   H2O + GTP -> 2 H+ + Formate + 7,8-Dihydroneopterin 3'-triphosphate  (cytosol)
   Genes: QQQ94484_1

2. formamidopyrimidine nucleoside triphosphate amidohydrolase, EC 3.5.4.16
   H2O + Formamidopyrimidine nucleoside triphosphate <-> H+ + Formate + 2,5-Diaminopyrimidine nucleoside triphosphate  (cytosol)
   Genes: QQQ94484_1

3. 2,5-Diaminopyrimidine nucleoside triphosphate mutase, EC 3.5.4.16
   2,5-Diaminopyrimidine nucleoside triphosphate <-> 2,5-Diamino-6-(5'-triphosphoryl-3',4'-trihydroxy-2'-oxopentyl)- amino-4-oxopyrimidine  (cytosol)
   Genes: QQQ94484_1

4. 2-Amino-4-hydroxy-6-(erythro-1,2,3-trihydroxypropyl) dihydropteridine triphosphate hydrolase, EC 3.5.4.16
   2,5-Diamino-6-(5'-triphosphoryl-3',4'-trihydroxy-2'-oxopentyl)- amino-4-oxopyrimidine -> H2O + 7,8-Dihydroneopterin 3'-triphosphate  (cytosol)
   Genes: QQQ94484_1

5. 2-Amino-4-hydroxy-6-(erythro-1,2,3-trihydroxypropyl) dihydropteridine triphosphate phosphohydrolase (alkaline optimum), EC 3.1.3.1
   3 H2O + 7,8-Dihydroneopterin 3'-triphosphate -> 3 Phosphate + 2 H+ + Dihydroneopterin  (cytosol)

6. 2-amino-4-hydroxy-6-(D-erythro-1,2,3-trihydroxypropyl)-7,8-dihydropteridine glycolaldehyde-lyase, EC 4.1.2.25
   Dihydroneopterin -> Glycolaldehyde + 6-hydroxymethyl dihydropterin  (cytosol)

7. 2-amino-4-hydroxy-6-hydroxymethyl-7,8-dihydropteridine:4-aminobenzoate 2-amino-4-hydroxydihydropteridine-6-methenyltransferase, EC 2.5.1.15
   ABEE + 6-hydroxymethyl dihydropterin -> H2O + Dihydropteroate  (cytosol)
   Genes: QQQ94483_1

8. 7,8-dihydropteroate:L-glutamate ligase (ADP-forming), EC 6.3.2.12
   ATP + L-Glutamate + Dihydropteroate -> Phosphate + H+ + ADP + Dihydrofolate  (cytosol)
   Genes: QQQ94485_1 or QQQ94689_1

9. 5,6,7,8-Tetrahydrofolate:NAD+ oxidoreductase, EC 1.5.1.3, 1.5.1.4
   NAD + Tetrahydrofolate <-> H+ + NADH + Dihydrofolate  (cytosol)
   Genes: QQQ94491_1

10. 5,6,7,8-Tetrahydrofolate:NADP+ oxidoreductase, EC 1.5.1.3, 1.5.1.4
   NADP + Tetrahydrofolate <-> H+ + NADPH + Dihydrofolate  (cytosol)
   Genes: QQQ94491_1

11. Dihydrofolate:NAD+ oxidoreductase, EC 1.5.1.3, 1.5.1.4
   NAD + Dihydrofolate <-> H+ + NADH + Folate  (cytosol)
   Genes: QQQ94491_1

12. Dihydrofolate:NADP+ oxidoreductase, EC 1.5.1.3, 1.5.1.4
   H+ + NADPH + Folate -> NADP + Dihydrofolate  (cytosol)
   Genes: QQQ94491_1

13. 5,6,7,8-tetrahydrofolate:NADP+ oxidoreductase, EC 1.5.1.3, 1.5.1.4
   2 H+ + 2 NADPH + Folate -> 2 NADP + Tetrahydrofolate  (cytosol)
   Genes: QQQ94491_1

14. 5,6,7,8-Tetrahydrofolate:NAD+ oxidoreductase, EC 1.5.1.3, 1.5.1.4
   2 H+ + 2 NADH + Folate -> 2 NAD + Tetrahydrofolate  (cytosol)
   Genes: QQQ94491_1

15. GTP 8,9-hydrolase, EC 3.5.4.16
   H2O + GTP -> H+ + Formamidopyrimidine nucleoside triphosphate  (cytosol)
   Genes: QQQ94484_1

16. Glycerone phosphate phosphohydrolase (alkaline optimum), EC 3.1.3.1
   H2O + Glycerone-phosphate -> Phosphate + Glycerone  (cytosol)

17. 10-Formyltetrahydrofolate:L-glutamate ligase (ADP-forming), EC 6.3.2.12
   ATP + L-Glutamate + 10-Formyltetrahydrofolate -> Phosphate + H+ + ADP + 10-Formyl-THF-L-glutamate  (cytosol)
   Genes: QQQ94485_1 or QQQ94689_1

18. thiamin monophosphate phosphohydrolase, EC 3.1.3.1
   H2O + Thiamine phosphate -> Phosphate + Thiamin  (cytosol)

19. 4-Nitrophenyl phosphate phosphohydrolase, EC 3.1.3.1
   H2O + 4-Nitrophenyl phosphate -> Phosphate + PNP  (cytosol)

20. 2-amino-4-hydroxy-6-hydroxymethyl-7,8-dihydropteridine-diphosphate:4-aminobenzoate 2-amino-4-hydroxydihydropteridine-6-methenyltransferase, EC 2.5.1.15
   ABEE + 2-Amino-4-hydroxy-6-hydroxymethyl-7-8-dihydropteridinediphosphate -> PPi + H+ + Dihydropteroate  (cytosol)
   Genes: QQQ94483_1

21. alkaline phosphatase, EC 3.1.3.1
   H2O + ethylphosphate -> Phosphate + Ethanol  (cytosol)

Genes: QQQ94484_1, QQQ94491_1, QQQ94485_1, QQQ94689_1, QQQ94483_1